Transport, ABC system in an organism or community that the file does not name
Subsystem of 761 (emmaatlls/git_repository_emma), a genome-scale metabolic model of an organism or community that the file does not name. It holds 30 reactions and 41 genes.
The model file names no subsystems; reactions are grouped by the subsystem or pathway that their identifiers have in BiGG, VMH, KEGG or MetaCyc, so a group may be only a fragment of its pathway.

1. GABA transport via ABC system  periplasm (4ABUTabcpp)
   4-Aminobutanoate [periplasm] + ATP [cytosol] + H2O [cytosol] => 4-Aminobutanoate [cytosol] + ADP [cytosol] + H+ [cytosol] + Phosphate [cytosol]
   Genes: CMKDEE_00817 and CMKDEE_02127 and CMKDEE_03705 and CMKDEE_04490

2. D amino valeric acid transport via ABC system  periplasm (5APTNabcpp)
   5-Aminopentanoate [periplasm] + ATP [cytosol] + H2O [cytosol] => 5-Aminopentanoate [cytosol] + ADP [cytosol] + H+ [cytosol] + Phosphate [cytosol]
   Genes: CMKDEE_01340 and CMKDEE_01341 and CMKDEE_01342 and CMKDEE_01343 and CMKDEE_04396

3. L Alaninylglutamate  LalaLglu  transport via ABC system  periplasm (ALAGLUabcpp)
   L-alanine-L-glutamate [periplasm] + ATP [cytosol] + H2O [cytosol] => L-alanine-L-glutamate [cytosol] + ADP [cytosol] + H+ [cytosol] + Phosphate [cytosol]
   Genes: (CMKDEE_01358 and CMKDEE_03745 and CMKDEE_03857 and CMKDEE_04086 and CMKDEE_04255) or (CMKDEE_01358 and CMKDEE_03857 and CMKDEE_03974 and CMKDEE_04086 and CMKDEE_04255) or (CMKDEE_01358 and CMKDEE_03857 and CMKDEE_04086 and CMKDEE_04254 and CMKDEE_04255)

4. L Alaninylhistidine  Ala His  transport via ABC system  periplasm (ALAHISabcpp)
   L alaninylhistidine [periplasm] + ATP [cytosol] + H2O [cytosol] => ADP [cytosol] + L alaninylhistidine [cytosol] + H+ [cytosol] + Phosphate [cytosol]
   Genes: (CMKDEE_01358 and CMKDEE_03745 and CMKDEE_03857 and CMKDEE_04086 and CMKDEE_04255) or (CMKDEE_01358 and CMKDEE_03857 and CMKDEE_03974 and CMKDEE_04086 and CMKDEE_04255) or (CMKDEE_01358 and CMKDEE_03857 and CMKDEE_04086 and CMKDEE_04254 and CMKDEE_04255)

5. L Alaninylleucine  Ala Leu  transport via ABC system  periplasm (ALALEUabcpp)
   L alaninylleucine [periplasm] + ATP [cytosol] + H2O [cytosol] => ADP [cytosol] + L alaninylleucine [cytosol] + H+ [cytosol] + Phosphate [cytosol]
   Genes: (CMKDEE_01358 and CMKDEE_03745 and CMKDEE_03857 and CMKDEE_04086 and CMKDEE_04255) or (CMKDEE_01358 and CMKDEE_03857 and CMKDEE_03974 and CMKDEE_04086 and CMKDEE_04255) or (CMKDEE_01358 and CMKDEE_03857 and CMKDEE_04086 and CMKDEE_04254 and CMKDEE_04255)

6. L Alaninylthreonine  Ala thr  transport via ABC system  periplasm (ALATHRabcpp)
   L alaninylthreonine [periplasm] + ATP [cytosol] + H2O [cytosol] => ADP [cytosol] + L alaninylthreonine [cytosol] + H+ [cytosol] + Phosphate [cytosol]
   Genes: (CMKDEE_01358 and CMKDEE_03745 and CMKDEE_03857 and CMKDEE_04086 and CMKDEE_04255) or (CMKDEE_01358 and CMKDEE_03857 and CMKDEE_03974 and CMKDEE_04086 and CMKDEE_04255) or (CMKDEE_01358 and CMKDEE_03857 and CMKDEE_04086 and CMKDEE_04254 and CMKDEE_04255)

7. L Alaninyltryptophan  Ala Trp  transport via ABC system  periplasm (ALATRPabcpp)
   L alaninyltryptophan [periplasm] + ATP [cytosol] + H2O [cytosol] => ADP [cytosol] + L alaninyltryptophan [cytosol] + H+ [cytosol] + Phosphate [cytosol]
   Genes: (CMKDEE_01358 and CMKDEE_03745 and CMKDEE_03857 and CMKDEE_04086 and CMKDEE_04255) or (CMKDEE_01358 and CMKDEE_03857 and CMKDEE_03974 and CMKDEE_04086 and CMKDEE_04255) or (CMKDEE_01358 and CMKDEE_03857 and CMKDEE_04086 and CMKDEE_04254 and CMKDEE_04255)

8. Beta alanyl L alanine transport via ABC system  periplasm (BALAALAabcpp)
   ATP [cytosol] + Beta alanylL alanine [periplasm] + H2O [cytosol] => ADP [cytosol] + Beta alanylL alanine [cytosol] + H+ [cytosol] + Phosphate [cytosol]
   Genes: (CMKDEE_01358 and CMKDEE_03745 and CMKDEE_03857 and CMKDEE_04086 and CMKDEE_04255) or (CMKDEE_01358 and CMKDEE_03857 and CMKDEE_03974 and CMKDEE_04086 and CMKDEE_04255) or (CMKDEE_01358 and CMKDEE_03857 and CMKDEE_04086 and CMKDEE_04254 and CMKDEE_04255)

9. Beta alanyl beta alanine transport via ABC system  periplasm (BALABALAabcpp)
   ATP [cytosol] + Beta alanyl beta alanine [periplasm] + H2O [cytosol] => ADP [cytosol] + Beta alanyl beta alanine [cytosol] + H+ [cytosol] + Phosphate [cytosol]
   Genes: (CMKDEE_01358 and CMKDEE_03745 and CMKDEE_03857 and CMKDEE_04086 and CMKDEE_04255) or (CMKDEE_01358 and CMKDEE_03857 and CMKDEE_03974 and CMKDEE_04086 and CMKDEE_04255) or (CMKDEE_01358 and CMKDEE_03857 and CMKDEE_04086 and CMKDEE_04254 and CMKDEE_04255)

10. Beta alanyl L glycine transport via ABC system  periplasm (BALAGLYabcpp)
   ATP [cytosol] + Beta alanylL glycine [periplasm] + H2O [cytosol] => ADP [cytosol] + Beta alanylL glycine [cytosol] + H+ [cytosol] + Phosphate [cytosol]
   Genes: (CMKDEE_01358 and CMKDEE_03745 and CMKDEE_03857 and CMKDEE_04086 and CMKDEE_04255) or (CMKDEE_01358 and CMKDEE_03857 and CMKDEE_03974 and CMKDEE_04086 and CMKDEE_04255) or (CMKDEE_01358 and CMKDEE_03857 and CMKDEE_04086 and CMKDEE_04254 and CMKDEE_04255)

11. Beta alanyl L leucine transport via ABC system  periplasm (BALALEUabcpp)
   ATP [cytosol] + Beta alanylL leucine [periplasm] + H2O [cytosol] => ADP [cytosol] + Beta alanylL leucine [cytosol] + H+ [cytosol] + Phosphate [cytosol]
   Genes: (CMKDEE_01358 and CMKDEE_03745 and CMKDEE_03857 and CMKDEE_04086 and CMKDEE_04255) or (CMKDEE_01358 and CMKDEE_03857 and CMKDEE_03974 and CMKDEE_04086 and CMKDEE_04255) or (CMKDEE_01358 and CMKDEE_03857 and CMKDEE_04086 and CMKDEE_04254 and CMKDEE_04255)

12. Beta alanyl L alanine transport via ABC system  periplasm (BLAMDabcpp)
   ATP [cytosol] + Beta Alaninamide [periplasm] + H2O [cytosol] => ADP [cytosol] + Beta Alaninamide [cytosol] + H+ [cytosol] + Phosphate [cytosol]
   Genes: (CMKDEE_01358 and CMKDEE_03745 and CMKDEE_03857 and CMKDEE_04086 and CMKDEE_04255) or (CMKDEE_01358 and CMKDEE_03857 and CMKDEE_03974 and CMKDEE_04086 and CMKDEE_04255) or (CMKDEE_01358 and CMKDEE_03857 and CMKDEE_04086 and CMKDEE_04254 and CMKDEE_04255)

13. Carnosine transport via ABC system  periplasm (CARNabcpp)
   ATP [cytosol] + L-Carnosine [periplasm] + H2O [cytosol] => ADP [cytosol] + L-Carnosine [cytosol] + H+ [cytosol] + Phosphate [cytosol]
   Genes: (CMKDEE_01358 and CMKDEE_03745 and CMKDEE_03857 and CMKDEE_04086 and CMKDEE_04255) or (CMKDEE_01358 and CMKDEE_03857 and CMKDEE_03974 and CMKDEE_04086 and CMKDEE_04255) or (CMKDEE_01358 and CMKDEE_03857 and CMKDEE_04086 and CMKDEE_04254 and CMKDEE_04255)

14. Choline sulfate ABC transporter (CHOLSabc)
   ATP [cytosol] + Choline sulfate [periplasm] + H2O [cytosol] => ADP [cytosol] + Choline sulfate [cytosol] + H+ [cytosol] + Phosphate [cytosol]
   Genes: (CMKDEE_01377 and CMKDEE_01378 and CMKDEE_01380) or (CMKDEE_01378 and CMKDEE_01379 and CMKDEE_01380)

15. D leucine transport via ABC system  periplasm (DLEUabcpp)
   ATP [cytosol] + H2O [cytosol] + D Leucine [periplasm] => ADP [cytosol] + H+ [cytosol] + D Leucine [cytosol] + Phosphate [cytosol]

16. Dimethyl sulfone transport via ABC system  periplasm (DMSO2abcpp)
   ATP [cytosol] + Dimethyl sulfone [periplasm] + H2O [cytosol] => ADP [cytosol] + Dimethyl sulfone [cytosol] + H+ [cytosol] + Phosphate [cytosol]
   Genes: (CMKDEE_00218 and CMKDEE_04804) or (CMKDEE_01292 and CMKDEE_01294 and CMKDEE_01295)

17. D Ornithine transport via ABC system  periplasm (DORNabcpp)
   ATP [cytosol] + H2O [cytosol] + D-Ornithine [periplasm] => ADP [cytosol] + H+ [cytosol] + D-Ornithine [cytosol] + Phosphate [cytosol]
   Genes: CMKDEE_01914 and CMKDEE_04687 and CMKDEE_04785

18. D valine transport via ABC system  periplasm (DVALabcpp)
   ATP [cytosol] + H2O [cytosol] + D Valine [periplasm] => ADP [cytosol] + H+ [cytosol] + Phosphate [cytosol] + D Valine [cytosol]
   Genes: CMKDEE_00761 and CMKDEE_04393 and CMKDEE_04394 and CMKDEE_04396

19. L Glycinylglutamine  Gly Gln  transport via ABC system  periplasm (GLYGLNabcpp)
   ATP [cytosol] + L glycinylglutamine [periplasm] + H2O [cytosol] => ADP [cytosol] + L glycinylglutamine [cytosol] + H+ [cytosol] + Phosphate [cytosol]
   Genes: (CMKDEE_01358 and CMKDEE_03745 and CMKDEE_03857 and CMKDEE_04086 and CMKDEE_04255) or (CMKDEE_01358 and CMKDEE_03857 and CMKDEE_03974 and CMKDEE_04086 and CMKDEE_04255) or (CMKDEE_01358 and CMKDEE_03857 and CMKDEE_04086 and CMKDEE_04254 and CMKDEE_04255)

20. L Glycinylglutamate  Gly Glu  transport via ABC system  periplasm (GLYGLUabcpp)
   ATP [cytosol] + L glycinylglutamate [periplasm] + H2O [cytosol] => ADP [cytosol] + L glycinylglutamate [cytosol] + H+ [cytosol] + Phosphate [cytosol]
   Genes: (CMKDEE_01358 and CMKDEE_03745 and CMKDEE_03857 and CMKDEE_04086 and CMKDEE_04255) or (CMKDEE_01358 and CMKDEE_03857 and CMKDEE_03974 and CMKDEE_04086 and CMKDEE_04255) or (CMKDEE_01358 and CMKDEE_03857 and CMKDEE_04086 and CMKDEE_04254 and CMKDEE_04255)

21. L Glycinilglycine  Gly Gly  transport via ABC system  periplasm (GLYGLYabcpp)
   ATP [cytosol] + Glycylglycine [periplasm] + H2O [cytosol] => ADP [cytosol] + Glycylglycine [cytosol] + H+ [cytosol] + Phosphate [cytosol]
   Genes: (CMKDEE_01358 and CMKDEE_03745 and CMKDEE_03857 and CMKDEE_04086 and CMKDEE_04255) or (CMKDEE_01358 and CMKDEE_03857 and CMKDEE_03974 and CMKDEE_04086 and CMKDEE_04255) or (CMKDEE_01358 and CMKDEE_03857 and CMKDEE_04086 and CMKDEE_04254 and CMKDEE_04255)

22. L Glycinylmethionine  Gly Met  transport via ABC system  periplasm (GLYMETabcpp)
   ATP [cytosol] + L Glycinylmethionine [periplasm] + H2O [cytosol] => ADP [cytosol] + L Glycinylmethionine [cytosol] + H+ [cytosol] + Phosphate [cytosol]
   Genes: (CMKDEE_01358 and CMKDEE_03745 and CMKDEE_03857 and CMKDEE_04086 and CMKDEE_04255) or (CMKDEE_01358 and CMKDEE_03857 and CMKDEE_03974 and CMKDEE_04086 and CMKDEE_04255) or (CMKDEE_01358 and CMKDEE_03857 and CMKDEE_04086 and CMKDEE_04254 and CMKDEE_04255)

23. L Glycinilphenylalanin  Gly Phe  transport via ABC system  periplasm (GLYPHEabcpp)
   ATP [cytosol] + Glycylphenylalanine [periplasm] + H2O [cytosol] => ADP [cytosol] + Glycylphenylalanine [cytosol] + H+ [cytosol] + Phosphate [cytosol]
   Genes: (CMKDEE_01358 and CMKDEE_03745 and CMKDEE_03857 and CMKDEE_04086 and CMKDEE_04255) or (CMKDEE_01358 and CMKDEE_03857 and CMKDEE_03974 and CMKDEE_04086 and CMKDEE_04255) or (CMKDEE_01358 and CMKDEE_03857 and CMKDEE_04086 and CMKDEE_04254 and CMKDEE_04255)

24. L Glycinylserine  Gly Ser  transport via ABC system  periplasm (GLYSERabcpp)
   ATP [cytosol] + L glycinylserine [periplasm] + H2O [cytosol] => ADP [cytosol] + L glycinylserine [cytosol] + H+ [cytosol] + Phosphate [cytosol]
   Genes: (CMKDEE_01358 and CMKDEE_03745 and CMKDEE_03857 and CMKDEE_04086 and CMKDEE_04255) or (CMKDEE_01358 and CMKDEE_03857 and CMKDEE_03974 and CMKDEE_04086 and CMKDEE_04255) or (CMKDEE_01358 and CMKDEE_03857 and CMKDEE_04086 and CMKDEE_04254 and CMKDEE_04255)

25. L Histidinylglycine  His Gly  transport via ABC system  periplasm (HISGLYabcpp)
   ATP [cytosol] + H2O [cytosol] + L histidinylglycine [periplasm] => ADP [cytosol] + H+ [cytosol] + L histidinylglycine [cytosol] + Phosphate [cytosol]
   Genes: (CMKDEE_01358 and CMKDEE_03745 and CMKDEE_03857 and CMKDEE_04086 and CMKDEE_04255) or (CMKDEE_01358 and CMKDEE_03857 and CMKDEE_03974 and CMKDEE_04086 and CMKDEE_04255) or (CMKDEE_01358 and CMKDEE_03857 and CMKDEE_04086 and CMKDEE_04254 and CMKDEE_04255)

26. L Histidinylhistidine  His His  transport via ABC system  periplasm (HISHISabcpp)
   ATP [cytosol] + H2O [cytosol] + L histidinylhistidine [periplasm] => ADP [cytosol] + H+ [cytosol] + L histidinylhistidine [cytosol] + Phosphate [cytosol]
   Genes: (CMKDEE_01358 and CMKDEE_03745 and CMKDEE_03857 and CMKDEE_04086 and CMKDEE_04255) or (CMKDEE_01358 and CMKDEE_03857 and CMKDEE_03974 and CMKDEE_04086 and CMKDEE_04255) or (CMKDEE_01358 and CMKDEE_03857 and CMKDEE_04086 and CMKDEE_04254 and CMKDEE_04255)

27. L leucylleucine  leuleu  transport via ABC system  periplasm (LEULEUabcpp)
   ATP [cytosol] + H2O [cytosol] + Leucylleucine [periplasm] => ADP [cytosol] + H+ [cytosol] + Leucylleucine [cytosol] + Phosphate [cytosol]
   Genes: (CMKDEE_01358 and CMKDEE_03745 and CMKDEE_03857 and CMKDEE_04086 and CMKDEE_04255) or (CMKDEE_01358 and CMKDEE_03857 and CMKDEE_03974 and CMKDEE_04086 and CMKDEE_04255) or (CMKDEE_01358 and CMKDEE_03857 and CMKDEE_04086 and CMKDEE_04254 and CMKDEE_04255)

28. Siroheme transport via ABC system  periplasm to cytosol (SHEME2abcpp)
   ATP [cytosol] + H2O [cytosol] + Siroheme [periplasm] => ADP [cytosol] + H+ [cytosol] + Phosphate [cytosol] + Siroheme [cytosol]
   Genes: CMKDEE_01164

29. Urea transport via ABC system (periplasm) (UREAabcpp)
   ATP [cytosol] + H2O [cytosol] + Urea [periplasm] => ADP [cytosol] + H+ [cytosol] + Phosphate [cytosol] + Urea [cytosol]
   Genes: (CMKDEE_03718 and CMKDEE_03719 and CMKDEE_03720 and CMKDEE_03722) or (CMKDEE_03997 and CMKDEE_03998 and CMKDEE_03999 and CMKDEE_04000 and CMKDEE_04001)

30. Pentanesulfonate transport via ABC system  periplasm (pentso3abcpp)
   ATP [cytosol] + H2O [cytosol] + Pentanesulfonate [periplasm] => ADP [cytosol] + H+ [cytosol] + Pentanesulfonate [cytosol] + Phosphate [cytosol]
   Genes: (CMKDEE_00218 and CMKDEE_04804) or (CMKDEE_01292 and CMKDEE_01294 and CMKDEE_01295)